# Metabolic pathways - Porphyrobacter sp. CACIAM 03H1 (part 3 of 3)
KEGG pathway porc01100
Organism: Porphyrobacter sp. CACIAM 03H1 (Prokaryotes > Bacteria > Alphaproteobacteria > Porphyrobacter)
Derived from the reference map by orthology, which does not show that the pathway is active here.
Only part of this genome's gene assignments is listed here.

Further reactions:
- L-Glutamate <=> D-Glutamate (R00260, EC 5.1.1.3). Catalysed by glutamate racemase: murI (CBR61_08990).
- 2-Oxoglutarate <=> L-Glutamate. 2 L-Glutamate + NADP+ <=> L-Glutamine + 2-Oxoglutarate + NADPH + H+ (R00114, EC 1.4.1.13). Catalysed by glutamate synthase (NADPH) small chain: gltD.
- 2-Oxoglutarate <=> L-Glutamate. L-Glutamate + NAD+ + H2O <=> 2-Oxoglutarate + Ammonia + NADH + H+ (R00243, EC 1.4.1.2). Catalysed by glutamate dehydrogenase: CBR61_02330.
- Glycine <=> L-Threonine. L-Threonine <=> Glycine + Acetaldehyde (R00751, EC 4.1.2.48). Catalysed by threonine aldolase: CBR61_00675.
- Acetate <=> Acetyl adenylate. ATP + Acetate <=> Diphosphate + Acetyl adenylate (R00316, EC 6.2.1.1). Catalysed by acetyl-CoA synthetase: acs.
- Acetyl adenylate <=> Acetyl-CoA. Acetyl adenylate + CoA <=> AMP + Acetyl-CoA (R00236, EC 6.2.1.1). Catalysed by acetyl-CoA synthetase: acs.
- Pyruvate <=> Acetyl-CoA. Pyruvate + CoA + NAD+ <=> Acetyl-CoA + CO2 + NADH + H+ (R00209, EC 1.2.1.104). Catalysed by pyruvate dehydrogenase E1 component subunit alpha: pdhA (CBR61_10870); pyruvate dehydrogenase E1 component subunit beta: CBR61_10865; dihydrolipoyl dehydrogenase: lpdA.
- Pyruvate <=> L-Cysteine. L-Cysteine + H2O <=> Hydrogen sulfide + Pyruvate + Ammonia (R00782, EC 4.4.1.13). Catalysed by cysteine-S-conjugate beta-lyase: metC.
- L-Cystine <=> Thiocysteine. L-Cystine + H2O <=> Pyruvate + Ammonia + Thiocysteine (R02408, EC 4.4.1.13). Catalysed by cysteine-S-conjugate beta-lyase: metC.
- Pyruvate <=> Mercaptopyruvate. Mercaptopyruvate + Thioredoxin <=> Hydrogen sulfide + Pyruvate + Thioredoxin disulfide (R03105, EC 2.8.1.2). Catalysed by thiosulfate/3-mercaptopyruvate sulfurtransferase: sseA (CBR61_06705).
- Phosphoenolpyruvate <=> Pyruvate. Nucleoside triphosphate + Pyruvate <=> NDP + Phosphoenolpyruvate (R02320, EC 2.7.1.40). Catalysed by pyruvate kinase: pyk.
- 2-Oxoglutarate <=> Succinyl-CoA. 2-Oxoglutarate + CoA + NAD+ <=> Succinyl-CoA + CO2 + NADH + H+ (R08549, EC 1.2.1.105). Catalysed by dihydrolipoyl dehydrogenase: lpdA.
- (S)-3-Hydroxyisobutyrate <=> (S)-Methylmalonate semialdehyde. (S)-3-Hydroxyisobutyrate + NAD+ <=> (S)-Methylmalonate semialdehyde + NADH + H+ (R05066, EC 1.1.1.31). Catalysed by 3-hydroxyisobutyrate dehydrogenase: mmsB (CBR61_00090).
- (S)-Methylmalonate semialdehyde <=> Propanoyl-CoA. (S)-Methylmalonate semialdehyde + CoA + NAD+ <=> Propanoyl-CoA + CO2 + NADH + H+ (R00935, EC 1.2.1.27). Catalysed by malonate-semialdehyde dehydrogenase (acetylating) / methylmalonate-semialdehyde dehydrogenase: mmsA.
- 2-Methylpropanoyl-CoA <=> [Dihydrolipoyllysine-residue (2-methylpropanoyl)transferase] S-(2-methylpropanoyl)dihydrolipoyllysine. 2-Methylpropanoyl-CoA + Enzyme N6-(dihydrolipoyl)lysine <=> CoA + [Dihydrolipoyllysine-residue (2-methylpropanoyl)transferase] S-(2-methylpropanoyl)dihydrolipoyllysine (R02662, EC 2.3.1.168). Catalysed by 2-oxoisovalerate dehydrogenase E2 component (dihydrolipoyl transacylase): CBR61_09690.
- 2-Phenylacetamide <=> Phenylacetic acid. 2-Phenylacetamide + H2O <=> Phenylacetic acid + Ammonia (R02540, EC 3.5.1.4). Catalysed by amidase: CBR61_12315.
- 2,5-Dihydroxybenzoate <=> Maleylpyruvate. 2,5-Dihydroxybenzoate + Oxygen <=> Maleylpyruvate (R02656, EC 1.13.11.4). Catalysed by gentisate 1,2-dioxygenase: gtdA (CBR61_05070).
- L-Phenylalanine <=> 2-Phenylacetamide. L-Phenylalanine + Oxygen <=> 2-Phenylacetamide + CO2 (R00698, EC 1.11.1.21). Catalysed by catalase-peroxidase: katG (CBR61_04350).
- 4-Coumaryl alcohol <=> p-Hydroxyphenyl lignin (R04007, EC 1.11.1.21). Catalysed by catalase-peroxidase: katG.
- Coniferyl alcohol <=> Guaiacyl lignin (R02596, EC 1.11.1.21). Catalysed by catalase-peroxidase: katG.
- Sinapyl alcohol <=> Syringyl lignin (R03919, EC 1.11.1.21). Catalysed by catalase-peroxidase: katG.
- Itaconate <=> Itaconyl-CoA. ATP + Itaconate + CoA <=> ADP + Orthophosphate + Itaconyl-CoA (R02404, EC 6.2.1.5). Catalysed by succinyl-CoA synthetase beta subunit: CBR61_01500.
- GTP <=> Guanosine 3'-diphosphate 5'-triphosphate. ATP + GTP <=> AMP + Guanosine 3'-diphosphate 5'-triphosphate (R00429, EC 2.7.6.5). Catalysed by GTP diphosphokinase / guanosine-3',5'-bis(diphosphate) 3'-diphosphatase: CBR61_05475.
- Guanosine 3',5'-bis(diphosphate) <=> GDP. Guanosine 3',5'-bis(diphosphate) + H2O <=> GDP + Diphosphate (R00336, EC 3.1.7.2). Catalysed by GTP diphosphokinase / guanosine-3',5'-bis(diphosphate) 3'-diphosphatase: CBR61_05475.
- GDP <=> GTP. GTP + Pyruvate <=> GDP + Phosphoenolpyruvate (R00430, EC 2.7.1.40). Catalysed by pyruvate kinase: pyk.
- GTP <=> 3',5'-Cyclic GMP. GTP <=> 3',5'-Cyclic GMP + Diphosphate (R00434, EC 4.6.1.1). Catalysed by adenylate cyclase: CBR61_05940.
- dGTP <=> dGMP. dGTP + H2O <=> dGMP + Diphosphate (R01855, EC 3.6.1.-). Catalysed by XTP/dITP diphosphohydrolase: rdgB (CBR61_10580).
- Tetrahydrofolate <=> 10-Formyltetrahydrofolate. 10-Formyltetrahydrofolate + H2O <=> Formate + Tetrahydrofolate (R00944, EC 3.5.1.10). Catalysed by formyltetrahydrofolate deformylase: purU (CBR61_00235).
- Thiosulfate <=> Sulfite. Thiosulfate + Cyanide ion <=> Sulfite + Thiocyanate (R01931, EC 2.8.1.1). Catalysed by thiosulfate/3-mercaptopyruvate sulfurtransferase: sseA.
- ATP <=> 3',5'-Cyclic AMP. ATP <=> 3',5'-Cyclic AMP + Diphosphate (R00089, EC 4.6.1.1). Catalysed by adenylate cyclase: CBR61_05940.
- dATP <=> dADP. dATP + Pyruvate <=> dADP + Phosphoenolpyruvate (R01138, EC 2.7.1.40). Catalysed by pyruvate kinase: pyk.
- 3-Methyl-2-oxobutanoic acid <=> [Dihydrolipoyllysine-residue (2-methylpropanoyl)transferase] S-(2-methylpropanoyl)dihydrolipoyllysine. 3-Methyl-2-oxobutanoic acid + Enzyme N6-(lipoyl)lysine <=> [Dihydrolipoyllysine-residue (2-methylpropanoyl)transferase] S-(2-methylpropanoyl)dihydrolipoyllysine + CO2 (R01701, EC 1.2.4.4). Catalysed by 2-oxoisovalerate dehydrogenase E1 component subunit alpha: CBR61_09680.
- 2-Oxobutanoate <=> 2-(alpha-Hydroxypropyl)thiamine diphosphate. 2-Oxobutanoate + Thiamin diphosphate <=> 2-(alpha-Hydroxypropyl)thiamine diphosphate + CO2 (R10996, EC 1.2.4.4). Catalysed by 2-oxoisovalerate dehydrogenase E1 component subunit alpha: CBR61_09680.
- 2-(alpha-Hydroxypropyl)thiamine diphosphate <=> Enzyme N6-(S-propyldihydrolipoyl)lysine. 2-(alpha-Hydroxypropyl)thiamine diphosphate + Enzyme N6-(lipoyl)lysine <=> Enzyme N6-(S-propyldihydrolipoyl)lysine + Thiamin diphosphate (R10997, EC 1.2.4.4). Catalysed by 2-oxoisovalerate dehydrogenase E1 component subunit alpha: CBR61_09680.
- (S)-3-Methyl-2-oxopentanoic acid <=> [Dihydrolipoyllysine-residue (2-methylpropanoyl)transferase] S-(2-methylbutanoyl)dihydrolipoyllysine. (S)-3-Methyl-2-oxopentanoic acid + Enzyme N6-(lipoyl)lysine <=> [Dihydrolipoyllysine-residue (2-methylpropanoyl)transferase] S-(2-methylbutanoyl)dihydrolipoyllysine + CO2 (R04225, EC 1.2.4.4). Catalysed by 2-oxoisovalerate dehydrogenase E1 component subunit alpha: CBR61_09680.
- (S)-2-Methylbutanoyl-CoA <=> [Dihydrolipoyllysine-residue (2-methylpropanoyl)transferase] S-(2-methylbutanoyl)dihydrolipoyllysine. (S)-2-Methylbutanoyl-CoA + Enzyme N6-(dihydrolipoyl)lysine <=> CoA + [Dihydrolipoyllysine-residue (2-methylpropanoyl)transferase] S-(2-methylbutanoyl)dihydrolipoyllysine (R03174, EC 2.3.1.168). Catalysed by 2-oxoisovalerate dehydrogenase E2 component (dihydrolipoyl transacylase): CBR61_09690.
- CTP <=> CMP. CTP + H2O <=> CMP + Diphosphate (R00515, EC 3.6.1.-). Catalysed by nucleoside triphosphate pyrophosphatase: maf (CBR61_02060), maf (CBR61_07340).
- Cytidine <=> Uridine. Cytidine + H2O <=> Uridine + Ammonia (R01878, EC 3.5.4.5). Catalysed by cytidine deaminase: CBR61_16465.
- CDP <=> CMP. ATP + CMP <=> ADP + CDP (R00512, EC 2.7.4.25). Catalysed by CMP/dCMP kinase: CBR61_11875.
- dUDP <=> dUMP. ATP + dUMP <=> ADP + dUDP (R02098, EC 2.7.4.9). Catalysed by dTMP kinase: tmk.
- L-Serine <=> 5,10-Methylenetetrahydromethanopterin. L-Serine + 5,6,7,8-Tetrahydromethanopterin <=> 5,10-Methylenetetrahydromethanopterin + Glycine + H2O (R09099, EC 2.1.2.1). Catalysed by glycine hydroxymethyltransferase: glyA.
- Protoporphyrin <=> Magnesium protoporphyrin. ATP + Protoporphyrin + Magnesium cation + H2O <=> ADP + Orthophosphate + Magnesium protoporphyrin + 2 H+ (R03877, EC 6.6.1.1). Catalysed by magnesium chelatase subunit I: bchI (CBR61_14880).
- Links NADPH + Magnesium protoporphyrin monomethyl ester and NADP+ + Divinylprotochlorophyllide. Magnesium protoporphyrin monomethyl ester + 3 NADPH + 3 H+ + 3 Oxygen <=> Divinylprotochlorophyllide + 3 NADP+ + 5 H2O (R10068, EC 1.14.13.81). Catalysed by magnesium-protoporphyrin IX monomethyl ester (oxidative) cyclase: acsF (CBR61_15050).
- Divinylprotochlorophyllide <=> Protochlorophyllide. Divinylprotochlorophyllide + 2 H+ <=> Protochlorophyllide (R06271). Catalysed by divinyl protochlorophyllide a 8-vinyl-reductase: bchJ (CBR61_04295).
- UMP <=> UTP. UTP + H2O <=> UMP + Diphosphate (R00662, EC 3.6.1.-). Catalysed by nucleoside triphosphate pyrophosphatase: maf.
- Menaquinone <=> Menaquinol. Menaquinone + H+ + NADH <=> Menaquinol + NAD+ (R02964, EC 1.6.5.2). Catalysed by NAD(P)H dehydrogenase (quinone): wrbA (CBR61_05020).
- 2-Polyprenyl-6-methoxy-1,4-benzoquinone <=> 2-Polyprenyl-3-methyl-6-methoxy-1,4-benzoquinone. 2-Polyprenyl-6-methoxy-1,4-benzoquinone + S-Adenosyl-L-methionine <=> 2-Polyprenyl-3-methyl-6-methoxy-1,4-benzoquinone + S-Adenosyl-L-homocysteine (R08774). Catalysed by demethylmenaquinone methyltransferase / 2-methoxy-6-polyprenyl-1,4-benzoquinol methylase: ubiE.
- 2-Polyprenyl-3-methyl-6-methoxy-1,4-benzoquinone <=> 2-Polyprenyl-3-methyl-5-hydroxy-6-methoxy-1,4-benzoquinone. 2-Polyprenyl-3-methyl-6-methoxy-1,4-benzoquinone + Reduced acceptor + Oxygen <=> 2-Polyprenyl-3-methyl-5-hydroxy-6-methoxy-1,4-benzoquinone + Acceptor + H2O (R08775, EC 1.14.13.-). Catalysed by 3-demethoxyubiquinol 3-hydroxylase: CBR61_01785.
- Links Ubiquinol and Ubiquinone. 2 Ubiquinol + Oxygen + 4 H+ <=> 2 Ubiquinone + 2 H2O + 4 H+ (R11325, EC 7.1.1.7). Catalysed by cytochrome bd ubiquinol oxidase subunit II: cydB (CBR61_13800).
- Undecaprenyl-diphospho-N-acetylmuramoyl-L-alanyl-D-glutamyl-meso-2,6-diaminopimeloyl-D-alanyl-D-alanine <=> Undecaprenyl-diphospho-N-acetylmuramoyl-(N-acetylglucosamine)-L-alanyl-D-glutamyl-meso-2,6-diaminopimeloyl-D-alanyl-D-alanine. Undecaprenyl-diphospho-N-acetylmuramoyl-L-alanyl-D-glutamyl-meso-2,6-diaminopimeloyl-D-alanyl-D-alanine + UDP-N-acetyl-alpha-D-glucosamine <=> Undecaprenyl-diphospho-N-acetylmuramoyl-(N-acetylglucosamine)-L-alanyl-D-glutamyl-meso-2,6-diaminopimeloyl-D-alanyl-D-alanine + UDP (R05032, EC 2.4.1.227). Catalysed by UDP-N-acetylglucosamine--N-acetylmuramyl-(pentapeptide) pyrophosphoryl-undecaprenol N-acetylglucosamine transferase: murG (CBR61_06565).
- Sucrose <=> D-Glucose + D-Fructose. Sucrose + H2O <=> D-Fructose + D-Glucose (R00801, EC 3.2.1.20). Catalysed by alpha-glucosidase: CBR61_15080.
- alpha,alpha'-Trehalose 6-phosphate <=> alpha,alpha-Trehalose. alpha,alpha'-Trehalose 6-phosphate + H2O <=> alpha,alpha-Trehalose + Orthophosphate (R02778, EC 3.1.3.12). Catalysed by trehalose 6-phosphate phosphatase: otsB (CBR61_16080).
- (Indol-3-yl)acetamide <=> Indole-3-acetate. (Indol-3-yl)acetamide + H2O <=> Indole-3-acetate + Ammonia (R03096, EC 3.5.1.4). Catalysed by amidase: CBR61_12315.
- L-Formylkynurenine <=> Formylanthranilate. L-Formylkynurenine + H2O <=> Formylanthranilate + L-Alanine (R03936, EC 3.7.1.3). Catalysed by kynureninase: kynU.
- Anthranilate <=> L-Kynurenine. L-Kynurenine + H2O <=> Anthranilate + L-Alanine (R00987, EC 3.7.1.3). Catalysed by kynureninase: kynU.
- 3-Hydroxyanthranilate <=> Cinnavalininate. 2 3-Hydroxyanthranilate + 4 Oxygen <=> Cinnavalininate + 2 Superoxide + 2 Hydrogen peroxide + 2 H+ (R02670, EC 1.11.1.21). Catalysed by catalase-peroxidase: katG.
- Nicotinate D-ribonucleotide <=> Deamino-NAD+. Deamino-NAD+ + H2O <=> AMP + Nicotinate D-ribonucleotide (R03004, EC 3.6.1.22). Catalysed by NAD+ diphosphatase: CBR61_13195.
- dGDP <=> dGTP. dGTP + Pyruvate <=> dGDP + Phosphoenolpyruvate (R01858, EC 2.7.1.40). Catalysed by pyruvate kinase: pyk.
- dCDP <=> dCMP. ATP + dCMP <=> ADP + dCDP (R01665, EC 2.7.4.25). Catalysed by CMP/dCMP kinase: CBR61_11875.
- Links Enzyme N6-(lipoyl)lysine + 4-Methyl-2-oxopentanoate and [Dihydrolipoyllysine-residue (2-methylpropanoyl)transferase] S-(3-methylbutanoyl)dihydrolipoyllysine. 4-Methyl-2-oxopentanoate + Enzyme N6-(lipoyl)lysine <=> [Dihydrolipoyllysine-residue (2-methylpropanoyl)transferase] S-(3-methylbutanoyl)dihydrolipoyllysine + CO2 (R01702, EC 1.2.4.4). Catalysed by 2-oxoisovalerate dehydrogenase E1 component subunit alpha: CBR61_09680.
- L-Alanine <=> Pyruvate. L-Alanine + NAD+ + H2O <=> Pyruvate + Ammonia + NADH + H+ (R00396, EC 1.4.1.1). Catalysed by alanine dehydrogenase: ald (CBR61_02495).
- L-Alanine <=> D-Alanine (R00401, EC 5.1.1.1). Catalysed by alanine racemase: alr (CBR61_10655).
- 4-Guanidinobutanamide <=> 4-Guanidinobutanoate. 4-Guanidinobutanamide + H2O <=> 4-Guanidinobutanoate + Ammonia (R03180, EC 3.5.1.4). Catalysed by amidase: CBR61_12315.
- D-Gluconic acid <=> D-Glucono-1,5-lactone. D-Glucono-1,5-lactone + H2O <=> D-Gluconic acid (R01519, EC 3.1.1.17). Catalysed by gluconolactonase: CBR61_04990.
- Tryptamine <=> Indole-3-acetaldehyde. Tryptamine + H2O + Oxygen <=> Indole-3-acetaldehyde + Ammonia + Hydrogen peroxide (R02173, EC 1.4.3.4). Catalysed by monoamine oxidase: CBR61_08735.
- dTTP <=> dTMP. dTTP + H2O <=> dTMP + Diphosphate (R11323, EC 3.6.1.-). Catalysed by nucleoside triphosphate pyrophosphatase: maf.
- 3-Oxopimeloyl-CoA <=> Glutaryl-CoA. 3-Oxopimeloyl-CoA + CoA <=> Glutaryl-CoA + Acetyl-CoA (R05586, EC 2.3.1.16). Catalysed by acetyl-CoA acyltransferase: CBR61_06235.
- Biotin <=> Biotinyl-5'-AMP. ATP + Biotin <=> Diphosphate + Biotinyl-5'-AMP (R01074, EC 6.3.4.15). Catalysed by BirA family transcriptional regulator, biotin operon repressor / biotin---[acetyl-CoA-carboxylase] ligase: CBR61_11040.
- Biotinyl-5'-AMP <=> Holo-[carboxylase]. Biotinyl-5'-AMP + Apo-[carboxylase] <=> AMP + Holo-[carboxylase] (R05145, EC 6.3.4.15). Catalysed by BirA family transcriptional regulator, biotin operon repressor / biotin---[acetyl-CoA-carboxylase] ligase: CBR61_11040.
- Urea-1-carboxylate <=> CO2. Urea-1-carboxylate + H2O <=> 2 CO2 + 2 Ammonia (R00005, EC 3.5.1.54). Catalysed by allophanate hydrolase: atzF (CBR61_13865).
- Maltose <=> D-Glucose. Maltose + H2O <=> 2 D-Glucose (R00028, EC 3.2.1.20). Catalysed by alpha-glucosidase: CBR61_15080.
- 4a-Hydroxytetrahydrobiopterin <=> Dihydrobiopterin. 4a-Hydroxytetrahydrobiopterin <=> Dihydrobiopterin + H2O (R04734, EC 4.2.1.96). Catalysed by 4a-hydroxytetrahydrobiopterin dehydratase: CBR61_06475.
- Tyramine <=> 4-Hydroxyphenylacetaldehyde. Tyramine + H2O + Oxygen <=> 4-Hydroxyphenylacetaldehyde + Ammonia + Hydrogen peroxide (R02382, EC 1.4.3.4). Catalysed by monoamine oxidase: CBR61_08735.
- S-(Hydroxymethyl)glutathione <=> S-Formylglutathione. S-(Hydroxymethyl)glutathione + NAD+ <=> S-Formylglutathione + NADH + H+ (R06983, EC 1.1.1.284). Catalysed by S-(hydroxymethyl)glutathione dehydrogenase / alcohol dehydrogenase: CBR61_03875, CBR61_05310.
- Dopamine <=> 3,4-Dihydroxyphenylacetaldehyde. Dopamine + H2O + Oxygen <=> 3,4-Dihydroxyphenylacetaldehyde + Ammonia + Hydrogen peroxide (R04300, EC 1.4.3.4). Catalysed by monoamine oxidase: CBR61_08735.
- 3-Methoxytyramine <=> 3-Methoxy-4-hydroxyphenylacetaldehyde. 3-Methoxytyramine + H2O + Oxygen <=> 3-Methoxy-4-hydroxyphenylacetaldehyde + Hydrogen peroxide + Ammonia (R04890, EC 1.4.3.4). Catalysed by monoamine oxidase: CBR61_08735.
- Propanoate <=> Propanoyl-CoA. ATP + Propanoate + CoA <=> AMP + Diphosphate + Propanoyl-CoA (R00925, EC 6.2.1.1). Catalysed by acetyl-CoA synthetase: acs.
- N-Carbamoylputrescine <=> Putrescine. N-Carbamoylputrescine + H2O <=> Putrescine + CO2 + Ammonia (R01152, EC 3.5.1.53). Catalysed by N-carbamoylputrescine amidase: aguB (CBR61_04045).
- L-Noradrenaline <=> 3,4-Dihydroxymandelaldehyde. L-Noradrenaline + H2O + Oxygen <=> 3,4-Dihydroxymandelaldehyde + Ammonia + Hydrogen peroxide (R02532, EC 1.4.3.4). Catalysed by monoamine oxidase: CBR61_08735.
- 3,4-Dihydroxymandelaldehyde <=> L-Adrenaline. L-Adrenaline + H2O + Oxygen <=> 3,4-Dihydroxymandelaldehyde + Methylamine + Hydrogen peroxide (R02919, EC 1.4.3.4). Catalysed by monoamine oxidase: CBR61_08735.
- L-Metanephrine <=> 3-Methoxy-4-hydroxyphenylglycolaldehyde. L-Metanephrine + H2O + Oxygen <=> 3-Methoxy-4-hydroxyphenylglycolaldehyde + Hydrogen peroxide + Methylamine (R04894, EC 1.4.3.4). Catalysed by monoamine oxidase: CBR61_08735.
- 3,4-Dihydroxymandelaldehyde <=> 3,4-Dihydroxyphenylethyleneglycol. 3,4-Dihydroxyphenylethyleneglycol + NAD+ <=> 3,4-Dihydroxymandelaldehyde + NADH + H+ (R04880, EC 1.1.1.1). Catalysed by S-(hydroxymethyl)glutathione dehydrogenase / alcohol dehydrogenase: CBR61_03875, CBR61_05310.
- L-Normetanephrine <=> 3-Methoxy-4-hydroxyphenylglycolaldehyde. L-Normetanephrine + H2O + Oxygen <=> 3-Methoxy-4-hydroxyphenylglycolaldehyde + Ammonia + Hydrogen peroxide (R04893, EC 1.4.3.4). Catalysed by monoamine oxidase: CBR61_08735.
- sn-Glycerol 3-phosphate <=> Glycerone phosphate. sn-Glycerol 3-phosphate + NAD+ <=> Glycerone phosphate + NADH + H+ (R00842, EC 1.1.1.94). Catalysed by glycerol-3-phosphate dehydrogenase (NAD(P)+): CBR61_13750.
- sn-Glycerol 3-phosphate <=> Glycerone phosphate. sn-Glycerol 3-phosphate + NADP+ <=> Glycerone phosphate + NADPH + H+ (R00844, EC 1.1.1.94). Catalysed by glycerol-3-phosphate dehydrogenase (NAD(P)+): CBR61_13750.
- sn-Glycerol 3-phosphate <=> Glycerol. ATP + Glycerol <=> ADP + sn-Glycerol 3-phosphate (R00847, EC 2.7.1.30). Catalysed by glycerol kinase: glpK (CBR61_15640).
- sn-Glycerol 3-phosphate <=> 1-Acyl-sn-glycerol 3-phosphate. Acyl phosphate + sn-Glycerol 3-phosphate <=> 1-Acyl-sn-glycerol 3-phosphate + Orthophosphate (R12241, EC 2.3.1.275). Catalysed by acyl phosphate:glycerol-3-phosphate acyltransferase: plsY (CBR61_08995).
- CDP-diacylglycerol <=> Phosphatidylglycerophosphate. CDP-diacylglycerol + sn-Glycerol 3-phosphate <=> CMP + Phosphatidylglycerophosphate (R01801, EC 2.7.8.5). Catalysed by CDP-diacylglycerol---glycerol-3-phosphate 3-phosphatidyltransferase: pgsA (CBR61_08370).
- Glutathione <=> Cys-Gly. Glutathione + H2O <=> Cys-Gly + L-Glutamate (R00494, EC 3.4.19.13). Catalysed by gamma-glutamyltranspeptidase / glutathione hydrolase: ggt (CBR61_03385).
- Glutathione <=> (5-L-Glutamyl)-L-amino acid. Glutathione + L-Amino acid <=> Cys-Gly + (5-L-Glutamyl)-L-amino acid (R01262, EC 2.3.2.2). Catalysed by gamma-glutamyltranspeptidase / glutathione hydrolase: ggt.
- R-S-Glutathione <=> R-S-Cysteinylglycine. R-S-Glutathione + H2O <=> R-S-Cysteinylglycine + L-Glutamate (R03916, EC 2.3.2.2). Catalysed by gamma-glutamyltranspeptidase / glutathione hydrolase: ggt.
- 4-Hydroxy-2-oxoglutarate <=> Glyoxylate. 4-Hydroxy-2-oxoglutarate <=> Pyruvate + Glyoxylate (R00470, EC 4.1.3.42). Catalysed by 2-dehydro-3-deoxyphosphogluconate aldolase / (4S)-4-hydroxy-2-oxoglutarate aldolase: CBR61_05875.
- ITP <=> IMP. ITP + H2O <=> IMP + Diphosphate (R00720, EC 3.6.1.66). Catalysed by XTP/dITP diphosphohydrolase: rdgB.
- Ethanol <=> Acetaldehyde. Ethanol + NAD+ <=> Acetaldehyde + NADH + H+ (R00754, EC 1.1.1.1). Catalysed by S-(hydroxymethyl)glutathione dehydrogenase / alcohol dehydrogenase: CBR61_03875, CBR61_05310.
- (R)-S-Lactoylglutathione <=> (R)-Lactate. (R)-S-Lactoylglutathione + H2O <=> Glutathione + (R)-Lactate (R01736, EC 3.1.2.6). Catalysed by hydroxyacylglutathione hydrolase: gloB (CBR61_11885).
- N-Methylhistamine <=> Methylimidazole acetaldehyde. N-Methylhistamine + H2O + Oxygen <=> Methylimidazole acetaldehyde + Ammonia + Hydrogen peroxide (R04674, EC 1.4.3.4). Catalysed by monoamine oxidase: CBR61_08735.
- Nicotinamide D-ribonucleotide <=> NAD+. NAD+ + H2O <=> AMP + Nicotinamide D-ribonucleotide (R00103, EC 3.6.1.22). Catalysed by NAD+ diphosphatase: CBR61_13195.
- Deoxycytidine <=> Deoxyuridine. Deoxycytidine + H2O <=> Deoxyuridine + Ammonia (R02485, EC 3.5.4.5). Catalysed by cytidine deaminase: CBR61_16465.
- 3-Oxoacyl-[acyl-carrier protein] <=> (3R)-3-Hydroxyacyl-[acyl-carrier protein]. (3R)-3-Hydroxyacyl-[acyl-carrier protein] + NADP+ <=> 3-Oxoacyl-[acyl-carrier protein] + NADPH + H+ (R02767, EC 1.1.1.100). Catalysed by 3-oxoacyl-[acyl-carrier protein] reductase: fabG, CBR61_14845.
- (3R)-3-Hydroxyacyl-[acyl-carrier protein] <=> trans-2,3-Dehydroacyl-[acyl-carrier protein]. (3R)-3-Hydroxyacyl-[acyl-carrier protein] <=> trans-2,3-Dehydroacyl-[acyl-carrier protein] + H2O (R10208, EC 4.2.1.59). Catalysed by 3-hydroxyacyl-[acyl-carrier-protein] dehydratase: fabZ.
- UDP-N-acetylmuramoyl-L-alanine <=> UDP-N-acetylmuramoyl-L-alanyl-D-glutamate. ATP + UDP-N-acetylmuramoyl-L-alanine + D-Glutamate <=> ADP + Orthophosphate + UDP-N-acetylmuramoyl-L-alanyl-D-glutamate (R02783, EC 6.3.2.9). Catalysed by UDP-N-acetylmuramoylalanine--D-glutamate ligase: murD (CBR61_06555).
- MurAc(oyl-L-Ala-D-gamma-Glu-L-Lys-D-Ala-D-Ala)-diphospho-undecaprenol <=> Undecaprenyl-diphospho-N-acetylmuramoyl-(N-acetylglucosamine)-L-alanyl-gamma-D-glutamyl-L-lysyl-D-alanyl-D-alanine. MurAc(oyl-L-Ala-D-gamma-Glu-L-Lys-D-Ala-D-Ala)-diphospho-undecaprenol + UDP-N-acetyl-alpha-D-glucosamine <=> Undecaprenyl-diphospho-N-acetylmuramoyl-(N-acetylglucosamine)-L-alanyl-gamma-D-glutamyl-L-lysyl-D-alanyl-D-alanine + UDP (R05662, EC 2.4.1.227). Catalysed by UDP-N-acetylglucosamine--N-acetylmuramyl-(pentapeptide) pyrophosphoryl-undecaprenol N-acetylglucosamine transferase: murG.
- XTP <=> Xanthosine 5'-phosphate. XTP + H2O <=> Xanthosine 5'-phosphate + Diphosphate (R02720, EC 3.6.1.66). Catalysed by XTP/dITP diphosphohydrolase: rdgB.
- 5-Hydroxyindoleacetaldehyde <=> Serotonin. Serotonin + H2O + Oxygen <=> 5-Hydroxyindoleacetaldehyde + Ammonia + Hydrogen peroxide (R02908, EC 1.4.3.4). Catalysed by monoamine oxidase: CBR61_08735.
- Carbamate <=> Carbamoyl phosphate. ATP + Carbamate <=> ADP + Carbamoyl phosphate (R01395, EC 6.3.5.5). Catalysed by carbamoyl-phosphate synthase large subunit: CBR61_10195.
- Aminoacetone <=> Methylglyoxal. Aminoacetone + H2O + Oxygen <=> Methylglyoxal + Ammonia + Hydrogen peroxide (R02529, EC 1.4.3.4). Catalysed by monoamine oxidase: CBR61_08735.
- Phylloquinone <=> Phylloquinol. Phylloquinone + NADH + H+ <=> Phylloquinol + NAD+ (R03816, EC 1.6.5.2). Catalysed by NAD(P)H dehydrogenase (quinone): wrbA.
- 5-Hydroxykynurenamine <=> 4,6-Dihydroxyquinoline. 5-Hydroxykynurenamine + H2O + Oxygen <=> 4,6-Dihydroxyquinoline + Ammonia + Hydrogen peroxide + H2O (R04908, EC 1.4.3.4). Catalysed by monoamine oxidase: CBR61_08735.
- L-Selenocystathionine <=> Selenohomocysteine. L-Selenocystathionine + H2O <=> Selenohomocysteine + Ammonia + Pyruvate (R04941, EC 4.4.1.13). Catalysed by cysteine-S-conjugate beta-lyase: metC.
- trans-3-Chloroallyl aldehyde <=> trans-3-Chloro-2-propene-1-ol. trans-3-Chloro-2-propene-1-ol + NAD+ <=> trans-3-Chloroallyl aldehyde + NADH + H+ (R05233, EC 1.1.1.1). Catalysed by S-(hydroxymethyl)glutathione dehydrogenase / alcohol dehydrogenase: CBR61_03875, CBR61_05310.
- trans-3-Chloro-2-propene-1-ol <=> trans-1,3-Dichloropropene. trans-1,3-Dichloropropene + H2O <=> trans-3-Chloro-2-propene-1-ol + Hydrochloric acid (R05367, EC 3.8.1.5). Catalysed by haloalkane dehalogenase: CBR61_12725.
- cis-3-Chloroallyl aldehyde <=> cis-3-Chloro-2-propene-1-ol. cis-3-Chloro-2-propene-1-ol + NAD+ <=> cis-3-Chloroallyl aldehyde + NADH + H+ (R05234, EC 1.1.1.1). Catalysed by S-(hydroxymethyl)glutathione dehydrogenase / alcohol dehydrogenase: CBR61_03875, CBR61_05310.
- cis-3-Chloro-2-propene-1-ol <=> cis-1,3-Dichloropropene. cis-1,3-Dichloropropene + H2O <=> cis-3-Chloro-2-propene-1-ol + Hydrochloric acid (R05368, EC 3.8.1.5). Catalysed by haloalkane dehalogenase: CBR61_12725.
- 2-Chloroethanol <=> 1,2-Dichloroethane. 1,2-Dichloroethane + H2O <=> 2-Chloroethanol + Hydrochloric acid (R05284, EC 3.8.1.5). Catalysed by haloalkane dehalogenase: CBR61_12725.
- L-Allothreonine <=> Glycine. L-Allothreonine <=> Glycine + Acetaldehyde (R06171, EC 4.1.2.48). Catalysed by threonine aldolase: CBR61_00675.
- (S)-2-Aminobutanoate <=> 2-Oxobutanoate. (S)-2-Aminobutanoate + 2-Oxoglutarate <=> 2-Oxobutanoate + L-Glutamate (R10991, EC 2.6.1.42). Catalysed by branched-chain amino acid aminotransferase: CBR61_12610.
- (S)-2-Aminobutanoate <=> gamma-L-Glutamyl-L-2-aminobutyrate. ATP + L-Glutamate + (S)-2-Aminobutanoate <=> ADP + Orthophosphate + gamma-L-Glutamyl-L-2-aminobutyrate (R10993, EC 6.3.2.2). Catalysed by glutamate---cysteine ligase: CBR61_07700.
- Acyl-[acyl-carrier protein] + Malonyl-[acyl-carrier protein] <=> 3-Oxoacyl-[acyl-carrier protein] + CO2 + Acyl-carrier protein (R02768, EC 2.3.1.179). Catalysed by 3-oxoacyl-[acyl-carrier-protein] synthase II: fabF.
- 1,3,4,6-Tetrachloro-1,4-cyclohexadiene + H2O <=> 2,4,5-Trichloro-2,5-cyclohexadiene-1-ol + Hydrochloric acid (R05369, EC 3.8.1.5). Catalysed by haloalkane dehalogenase: CBR61_12725.
- 2,4,5-Trichloro-2,5-cyclohexadiene-1-ol + H2O <=> 2,5-Dichloro-2,5-cyclohexadiene-1,4-diol + Hydrochloric acid (R05370, EC 3.8.1.5). Catalysed by haloalkane dehalogenase: CBR61_12725.
- Magnesium protoporphyrin monomethyl ester + S-Adenosyl-L-methionine + H2O <=> 13(1)-Hydroxy-magnesium-protoporphyrin IX 13-monomethyl ester + 5'-Deoxyadenosine + L-Methionine (R06268, EC 1.21.98.3). Catalysed by anaerobic magnesium-protoporphyrin IX monomethyl ester cyclase: bchE (CBR61_04290).
- 13(1)-Hydroxy-magnesium-protoporphyrin IX 13-monomethyl ester + S-Adenosyl-L-methionine <=> 13(1)-Oxo-magnesium-protoporphyrin IX 13-monomethyl ester + 5'-Deoxyadenosine + L-Methionine (R06269, EC 1.21.98.3). Catalysed by anaerobic magnesium-protoporphyrin IX monomethyl ester cyclase: bchE.
- 13(1)-Oxo-magnesium-protoporphyrin IX 13-monomethyl ester + S-Adenosyl-L-methionine <=> Divinylprotochlorophyllide + 5'-Deoxyadenosine + L-Methionine (R06270, EC 1.21.98.3). Catalysed by anaerobic magnesium-protoporphyrin IX monomethyl ester cyclase: bchE.

Other genes on the map:
- ccoN (CBR61_06135): cytochrome c oxidase cbb3-type subunit I [K00404; EC 7.1.1.9]
- ccoO (CBR61_06130): cytochrome c oxidase cbb3-type subunit II [K00405]
- ccoP (CBR61_06120): cytochrome c oxidase cbb3-type subunit III [K00406]
- petA (CBR61_00650): ubiquinol-cytochrome c reductase iron-sulfur subunit [K00411; EC 7.1.1.8]
- CBR61_11910: F0F1 ATP synthase subunit C [K02110]
- atpD (CBR61_13405): F-type H+/Na+-transporting ATPase subunit beta [K02112; EC 7.1.2.2, 7.2.2.1]
- atpC (CBR61_13410): F-type H+-transporting ATPase subunit epsilon [K02114]
- ctaD (CBR61_07535): cytochrome c oxidase subunit I [K02274; EC 7.1.1.9]
- coxB (CBR61_05530): cytochrome c oxidase subunit II [K02275; EC 7.1.1.9]
- coxB (CBR61_07530): cytochrome c oxidase subunit II [K02275; EC 7.1.1.9]
- mrdA (CBR61_10320): penicillin-binding protein 2 [K05515; EC 3.4.16.4]
- CBR61_10715: D-alanyl-D-alanine carboxypeptidase [K07258; EC 3.4.16.4]
- ctaD (CBR61_05535): cytochrome c oxidase subunit I+III [K15408; EC 7.1.1.9]

Modules complete in this genome:
- Valine/isoleucine biosynthesis, pyruvate => valine / 2-oxobutanoate => isoleucine (M00019)
- Serine biosynthesis, glycerate-3P => serine (M00020)
- Shikimate pathway, phosphoenolpyruvate + erythrose-4P => chorismate (M00022)
- Tryptophan biosynthesis, chorismate => tryptophan (M00023)
- Histidine biosynthesis, PRPP => histidine (M00026)
- Ornithine biosynthesis, glutamate => ornithine (M00028)
- De novo purine biosynthesis, PRPP + glutamine => IMP (M00048)
- Adenine ribonucleotide biosynthesis, IMP => ADP,ATP (M00049)
- Cytochrome c oxidase, cbb3-type (M00156)
- beta-Oxidation, acyl-CoA synthesis (M00086)
- NADH:quinone oxidoreductase, prokaryotes (M00144)
- Succinate dehydrogenase, prokaryotes (M00149)
- Citrate cycle, first carbon oxidation, oxaloacetate => 2-oxoglutarate (M00010)
- Citrate cycle, second carbon oxidation, 2-oxoglutarate => oxaloacetate (M00011)
- Glyoxylate cycle (M00012)
- Glycolysis, core module involving three-carbon compounds (M00002)
- Gluconeogenesis, oxaloacetate => fructose-6P (M00003)
- Pentose phosphate pathway, non-oxidative phase, fructose-6P => ribose-5P (M00007)
- Entner-Doudoroff pathway, glucose-6P => glyceraldehyde-3P + pyruvate (M00008)
- Lysine biosynthesis, succinyl-DAP pathway, aspartate => lysine (M00016)
- Cytochrome bc1 complex respiratory unit (M00151)
- Cytochrome c oxidase, prokaryotes (M00155)
- UDP-Gal biosynthesis, Gal => UDP-Gal (M00554)
- Isoleucine biosynthesis, threonine => 2-oxobutanoate => isoleucine (M00570)
- F-type ATPase, prokaryotes and chloroplasts (M00157)
- Leucine biosynthesis, 2-oxoisovalerate => 2-oxoisocaproate (M00432)
- Fatty acid biosynthesis, elongation (M00083)
- Phosphatidylethanolamine (PE) biosynthesis, PA => PS => PE (M00093)
- CAM (Crassulacean acid metabolism), light (M00169)
- Arginine biosynthesis, ornithine => arginine (M00844)
- Lipoic acid biosynthesis, plants and bacteria, octanoyl-ACP => dihydrolipoyl-E2/H (M00881)
- Pyrimidine deoxyribonucleotide biosynthesis, UDP => dTTP (M00938)
- UDP-GlcNAc biosynthesis, prokaryotes, Fru-6P => UDP-GlcNAc (M00909)
- UDP-MurNAc biosynthesis, Fru-6P => UDP-MurNAc (M00995)
- Zeaxanthin biosynthesis, lycopene => beta-carotene => zeaxanthin (M01045)
